Peptidoglycan biosynthesis - Pseudomonas putida GB-1
KEGG pathway ppg00550
Organism: Pseudomonas putida GB-1 (Prokaryotes > Bacteria > other Gammaproteobacteria > Pseudomonas)
Genes are placed on KEGG's reference pathway by orthology. The organism may not use every step.
Class: Metabolism > Glycan biosynthesis and metabolism

[Reactions]
  UDP-N-acetyl-alpha-D-glucosamine => UDP-N-acetyl-3-(1-carboxyvinyl)-D-glucosamine. Phosphoenolpyruvate + UDP-N-acetyl-alpha-D-glucosamine <=> UDP-N-acetyl-3-(1-carboxyvinyl)-D-glucosamine + Orthophosphate (R00660, EC 2.5.1.7). Catalysed by UDP-N-acetylglucosamine 1-carboxyvinyltransferase: PputGB1_0971.
  UDP-N-acetyl-3-(1-carboxyvinyl)-D-glucosamine => UDP-N-acetylmuramate. UDP-N-acetylmuramate + NAD+ <=> UDP-N-acetyl-3-(1-carboxyvinyl)-D-glucosamine + NADH + H+ (R03191, EC 1.3.1.98). Catalysed by UDP-N-acetylmuramate dehydrogenase: PputGB1_1480.
  UDP-N-acetylmuramate => UDP-N-acetylmuramoyl-L-alanine. ATP + UDP-N-acetylmuramate + L-Alanine <=> ADP + Orthophosphate + UDP-N-acetylmuramoyl-L-alanine (R03193, EC 6.3.2.8). Catalysed by UDP-N-acetylmuramate--alanine ligase: PputGB1_4511.
  UDP-N-acetylmuramoyl-L-alanine => UDP-N-acetylmuramoyl-L-alanyl-D-glutamate. ATP + UDP-N-acetylmuramoyl-L-alanine + D-Glutamate <=> ADP + Orthophosphate + UDP-N-acetylmuramoyl-L-alanyl-D-glutamate (R02783, EC 6.3.2.9). Catalysed by UDP-N-acetylmuramoylalanine--D-glutamate ligase: PputGB1_4514.
  UDP-N-acetylmuramoyl-L-alanyl-gamma-D-glutamyl-L-lysine + D-Alanyl-D-alanine => UDPMurNAc(oyl-L-Ala-D-gamma-Glu-L-Lys-D-Ala-D-Ala). ATP + UDP-N-acetylmuramoyl-L-alanyl-gamma-D-glutamyl-L-lysine + D-Alanyl-D-alanine <=> ADP + Orthophosphate + UDPMurNAc(oyl-L-Ala-D-gamma-Glu-L-Lys-D-Ala-D-Ala) (R04573, EC 6.3.2.10). Catalysed by UDP-N-acetylmuramoyl-tripeptide--D-alanyl-D-alanine ligase: PputGB1_4516.
  UDPMurNAc(oyl-L-Ala-D-gamma-Glu-L-Lys-D-Ala-D-Ala) + di-trans,poly-cis-Undecaprenyl phosphate => MurAc(oyl-L-Ala-D-gamma-Glu-L-Lys-D-Ala-D-Ala)-diphospho-undecaprenol. UDPMurNAc(oyl-L-Ala-D-gamma-Glu-L-Lys-D-Ala-D-Ala) + di-trans,poly-cis-Undecaprenyl phosphate <=> UMP + MurAc(oyl-L-Ala-D-gamma-Glu-L-Lys-D-Ala-D-Ala)-diphospho-undecaprenol (R05629, EC 2.7.8.13). Catalysed by phospho-N-acetylmuramoyl-pentapeptide-transferase: PputGB1_4515.
  MurAc(oyl-L-Ala-D-gamma-Glu-L-Lys-D-Ala-D-Ala)-diphospho-undecaprenol => Undecaprenyl-diphospho-N-acetylmuramoyl-(N-acetylglucosamine)-L-alanyl-gamma-D-glutamyl-L-lysyl-D-alanyl-D-alanine. MurAc(oyl-L-Ala-D-gamma-Glu-L-Lys-D-Ala-D-Ala)-diphospho-undecaprenol + UDP-N-acetyl-alpha-D-glucosamine <=> Undecaprenyl-diphospho-N-acetylmuramoyl-(N-acetylglucosamine)-L-alanyl-gamma-D-glutamyl-L-lysyl-D-alanyl-D-alanine + UDP (R05662, EC 2.4.1.227). Catalysed by UDP-N-acetylglucosamine--N-acetylmuramyl-(pentapeptide) pyrophosphoryl-undecaprenol N-acetylglucosamine transferase: PputGB1_4512.
  UDP-N-acetylmuramoyl-L-alanyl-D-glutamate => UDP-N-acetylmuramoyl-L-alanyl-gamma-D-glutamyl-meso-2,6-diaminopimelate. ATP + UDP-N-acetylmuramoyl-L-alanyl-D-glutamate + meso-2,6-Diaminoheptanedioate <=> ADP + Orthophosphate + UDP-N-acetylmuramoyl-L-alanyl-gamma-D-glutamyl-meso-2,6-diaminopimelate (R02788, EC 6.3.2.13). Catalysed by UDP-N-acetylmuramoyl-L-alanyl-D-glutamate--2,6-diaminopimelate ligase: PputGB1_4517.
  UDP-N-acetylmuramoyl-L-alanyl-gamma-D-glutamyl-meso-2,6-diaminopimelate + D-Alanyl-D-alanine => UDP-N-acetylmuramoyl-L-alanyl-D-glutamyl-6-carboxy-L-lysyl-D-alanyl-D-alanine. ATP + UDP-N-acetylmuramoyl-L-alanyl-gamma-D-glutamyl-meso-2,6-diaminopimelate + D-Alanyl-D-alanine <=> ADP + Orthophosphate + UDP-N-acetylmuramoyl-L-alanyl-D-glutamyl-6-carboxy-L-lysyl-D-alanyl-D-alanine (R04617, EC 6.3.2.10). Catalysed by UDP-N-acetylmuramoyl-tripeptide--D-alanyl-D-alanine ligase: PputGB1_4516.
  UDP-N-acetylmuramoyl-L-alanyl-D-glutamyl-6-carboxy-L-lysyl-D-alanyl-D-alanine + di-trans,poly-cis-Undecaprenyl phosphate => Undecaprenyl-diphospho-N-acetylmuramoyl-L-alanyl-D-glutamyl-meso-2,6-diaminopimeloyl-D-alanyl-D-alanine. UDP-N-acetylmuramoyl-L-alanyl-D-glutamyl-6-carboxy-L-lysyl-D-alanyl-D-alanine + di-trans,poly-cis-Undecaprenyl phosphate <=> UMP + Undecaprenyl-diphospho-N-acetylmuramoyl-L-alanyl-D-glutamyl-meso-2,6-diaminopimeloyl-D-alanyl-D-alanine (R05630, EC 2.7.8.13). Catalysed by phospho-N-acetylmuramoyl-pentapeptide-transferase: PputGB1_4515.
  Undecaprenyl-diphospho-N-acetylmuramoyl-L-alanyl-D-glutamyl-meso-2,6-diaminopimeloyl-D-alanyl-D-alanine => Undecaprenyl-diphospho-N-acetylmuramoyl-(N-acetylglucosamine)-L-alanyl-D-glutamyl-meso-2,6-diaminopimeloyl-D-alanyl-D-alanine. Undecaprenyl-diphospho-N-acetylmuramoyl-L-alanyl-D-glutamyl-meso-2,6-diaminopimeloyl-D-alanyl-D-alanine + UDP-N-acetyl-alpha-D-glucosamine <=> Undecaprenyl-diphospho-N-acetylmuramoyl-(N-acetylglucosamine)-L-alanyl-D-glutamyl-meso-2,6-diaminopimeloyl-D-alanyl-D-alanine + UDP (R05032, EC 2.4.1.227). Catalysed by UDP-N-acetylglucosamine--N-acetylmuramyl-(pentapeptide) pyrophosphoryl-undecaprenol N-acetylglucosamine transferase: PputGB1_4512.
  UDP-N-acetyl-3-(1-carboxyvinyl)-D-glucosamine => UDP-N-acetylmuramate. UDP-N-acetylmuramate + NADP+ <=> UDP-N-acetyl-3-(1-carboxyvinyl)-D-glucosamine + NADPH + H+ (R03192, EC 1.3.1.98). Catalysed by UDP-N-acetylmuramate dehydrogenase: PputGB1_1480.
  D-Alanine <=> D-Alanyl-D-alanine. ATP + 2 D-Alanine <=> ADP + Orthophosphate + D-Alanyl-D-alanine (R01150, EC 6.3.2.4). Catalysed by D-alanine-D-alanine ligase: PputGB1_4510.
  trans,trans-Farnesyl diphosphate => di-trans,poly-cis-Undecaprenyl diphosphate. trans,trans-Farnesyl diphosphate + 8 Isopentenyl diphosphate <=> di-trans,poly-cis-Undecaprenyl diphosphate + 8 Diphosphate (R06447, EC 2.5.1.31). Catalysed by undecaprenyl diphosphate synthase: PputGB1_1150.
  di-trans,poly-cis-Undecaprenyl diphosphate => di-trans,poly-cis-Undecaprenyl phosphate. di-trans,poly-cis-Undecaprenyl diphosphate + H2O <=> di-trans,poly-cis-Undecaprenyl phosphate + Orthophosphate (R05627, EC 3.6.1.27). Catalysed by undecaprenyl-diphosphatase: PputGB1_2919.

[Other genes on the map]
  PputGB1_5157: monofunctional biosynthetic peptidoglycan transglycosylase [K03814; EC 2.4.99.28]
  PputGB1_5134: penicillin-binding protein, 1A family [K05366; EC 2.4.99.28, 3.4.16.4]
  PputGB1_4681: penicillin-binding protein 1B [K05365; EC 2.4.99.28, 3.4.16.4]
  PputGB1_0617: penicillin-binding protein 1C [K05367; EC 2.4.99.28]
  PputGB1_2165: penicillin-binding protein 2 [K05515; EC 3.4.16.4]
  PputGB1_4860: penicillin-binding protein 2 [K05515; EC 3.4.16.4]
  PputGB1_4518: Peptidoglycan glycosyltransferase [K03587; EC 3.4.16.4]
  PputGB1_4856: Serine-type D-Ala-D-Ala carboxypeptidase [K07258; EC 3.4.16.4]
  PputGB1_1610: D-alanyl-D-alanine carboxypeptidase/D-alanyl-D-alanine-endopeptidase [K07259; EC 3.4.16.4, 3.4.21.-]
